A KEGG organism pathway
Organism: Caulobacter inopinatus (Prokaryotes > Bacteria > Alphaproteobacteria > Caulobacter)
The steps and any description are KEGG's general ones. This genome's genes are matched to them by orthology.
Only part of this genome's gene assignments is listed here. (part 1 of 2)

Reaction sequence 1 (genes listed for only part of it)
(1) D-Fructose 6-phosphate <=> D-Glucosamine 6-phosphate. L-Glutamine + D-Fructose 6-phosphate <=> L-Glutamate + D-Glucosamine 6-phosphate (R00768, EC 2.6.1.16). Catalysed by glutamine---fructose-6-phosphate transaminase (isomerizing): glmS (ABOZ73_03015).
(2) D-Glucosamine 6-phosphate <=> alpha-D-Glucosamine 1-phosphate. Reaction R02060.
(3) alpha-D-Glucosamine 1-phosphate <=> N-Acetyl-alpha-D-glucosamine 1-phosphate. Acetyl-CoA + alpha-D-Glucosamine 1-phosphate <=> CoA + N-Acetyl-alpha-D-glucosamine 1-phosphate (R05332, EC 2.3.1.157). Catalysed by bifunctional UDP-N-acetylglucosamine pyrophosphorylase / glucosamine-1-phosphate N-acetyltransferase: glmU (ABOZ73_02225).
(4) N-Acetyl-alpha-D-glucosamine 1-phosphate <=> UDP-N-acetyl-alpha-D-glucosamine. UTP + N-Acetyl-alpha-D-glucosamine 1-phosphate <=> Diphosphate + UDP-N-acetyl-alpha-D-glucosamine (R00416, EC 2.7.7.23). Catalysed by bifunctional UDP-N-acetylglucosamine pyrophosphorylase / glucosamine-1-phosphate N-acetyltransferase: glmU.
(5) UDP-N-acetyl-alpha-D-glucosamine <=> UDP-N-acetyl-3-(1-carboxyvinyl)-D-glucosamine. Phosphoenolpyruvate + UDP-N-acetyl-alpha-D-glucosamine <=> UDP-N-acetyl-3-(1-carboxyvinyl)-D-glucosamine + Orthophosphate (R00660, EC 2.5.1.7). Catalysed by UDP-N-acetylglucosamine 1-carboxyvinyltransferase: murA (ABOZ73_01730).
(6) UDP-N-acetyl-3-(1-carboxyvinyl)-D-glucosamine <=> UDP-N-acetylmuramate. Reaction R03191 or R03192.

Reaction sequence 2 (genes listed for only part of it)
(1) Octanoyl-[acp] <=> [Lipoyl-carrier protein E2]-N6-octanoyl-L-lysine. Reaction R12427.
(2) [Lipoyl-carrier protein E2]-N6-octanoyl-L-lysine <=> Enzyme N6-(dihydrolipoyl)lysine. [Lipoyl-carrier protein E2]-N6-octanoyl-L-lysine + [Fe-S] cluster scaffold protein carrying a [4Fe-4S]2+ cluster + 2 S-Adenosyl-L-methionine + 2 Reduced [2Fe-2S] ferredoxin + 8 H+ <=> Enzyme N6-(dihydrolipoyl)lysine + [Fe-S] cluster scaffold protein + 2 Hydrogen sulfide + 4 Fe2+ + 2 L-Methionine + 2 5'-Deoxyadenosine + 2 Oxidized [2Fe-2S] ferredoxin (R12423, EC 2.8.1.8). Catalysed by lipoyl synthase: lipA (ABOZ73_19155).
(3) From the substrate of step 1: Octanoyl-[acp] <=> [Glycine cleavage system H]-N6-octanoyl-L-lysine. Reaction R12428.
(4) [Glycine cleavage system H]-N6-octanoyl-L-lysine <=> Dihydrolipoylprotein. [Glycine cleavage system H]-N6-octanoyl-L-lysine + [Fe-S] cluster scaffold protein carrying a [4Fe-4S]2+ cluster + 2 S-Adenosyl-L-methionine + 2 Reduced [2Fe-2S] ferredoxin + 8 H+ <=> Dihydrolipoylprotein + [Fe-S] cluster scaffold protein + 2 Hydrogen sulfide + 4 Fe2+ + 2 L-Methionine + 2 5'-Deoxyadenosine + 2 Oxidized [2Fe-2S] ferredoxin (R12424, EC 2.8.1.8). Catalysed by lipoyl synthase: lipA.

Reaction sequence 3
(1) L-Proline <=> (S)-1-Pyrroline-5-carboxylate. L-Proline + Quinone <=> (S)-1-Pyrroline-5-carboxylate + Hydroquinone (R01253, EC 1.5.5.2). Catalysed by RHH-type transcriptional regulator, proline utilization regulon repressor / proline dehydrogenase / delta 1-pyrroline-5-carboxylate dehydrogenase: putA (ABOZ73_11155), putA (ABOZ73_11165).
(2) (S)-1-Pyrroline-5-carboxylate <=> L-Glutamate 5-semialdehyde. L-Glutamate 5-semialdehyde <=> (S)-1-Pyrroline-5-carboxylate + H2O (R03314). Non-enzymatic.
(3) L-Glutamate 5-semialdehyde <=> L-Glutamate. L-Glutamate 5-semialdehyde + NADP+ + H2O <=> L-Glutamate + NADPH + H+ (R13148, EC 1.2.1.88). Catalysed by RHH-type transcriptional regulator, proline utilization regulon repressor / proline dehydrogenase / delta 1-pyrroline-5-carboxylate dehydrogenase: putA.

Reaction sequence 4 (genes listed for only part of it)
(1) Acetyl-CoA + Oxaloacetate <=> Citrate. Citrate + CoA <=> Acetyl-CoA + H2O + Oxaloacetate (R00351, EC 2.3.3.1). Catalysed by citrate synthase: gltA (ABOZ73_19050).
(2) Citrate <=> Isocitrate. Reaction R01325 then R01900 or R01324.
(3) Isocitrate <=> 2-Oxoglutarate. Reaction R01899 then R00268 or R00267 or R00709.
(4) 2-Oxoglutarate + Enzyme N6-(lipoyl)lysine => [Dihydrolipoyllysine-residue succinyltransferase] S-succinyldihydrolipoyllysine. Reaction R00621 then R03316 or R01700.
(5) [Dihydrolipoyllysine-residue succinyltransferase] S-succinyldihydrolipoyllysine => Succinyl-CoA + Enzyme N6-(dihydrolipoyl)lysine. Succinyl-CoA + Enzyme N6-(dihydrolipoyl)lysine <=> CoA + [Dihydrolipoyllysine-residue succinyltransferase] S-succinyldihydrolipoyllysine (R02570, EC 2.3.1.61). Catalysed by 2-oxoglutarate dehydrogenase E2 component (dihydrolipoamide succinyltransferase): odhB (ABOZ73_12450).
(6) Enzyme N6-(dihydrolipoyl)lysine <=> Enzyme N6-(lipoyl)lysine. Enzyme N6-(dihydrolipoyl)lysine + NAD+ <=> Enzyme N6-(lipoyl)lysine + NADH + H+ (R07618, EC 1.8.1.4). Catalysed by dihydrolipoyl dehydrogenase: lpdA (ABOZ73_12460), lpdA (ABOZ73_19140).
(7) Succinyl-CoA <=> Succinate. ATP + Succinate + CoA <=> ADP + Orthophosphate + Succinyl-CoA (R00405, EC 6.2.1.5). Catalysed by succinyl-CoA synthetase alpha subunit: sucD (ABOZ73_12435); succinyl-CoA synthetase beta subunit: sucC (ABOZ73_12430).
(8) Succinate <=> Fumarate. Quinone + Succinate <=> Hydroquinone + Fumarate (R02164, EC 1.3.5.1). Catalysed by succinate dehydrogenase flavoprotein subunit: sdhA (ABOZ73_09435).
(9) Fumarate <=> (S)-Malate. (S)-Malate <=> Fumarate + H2O (R01082, EC 4.2.1.2). Catalysed by fumarate hydratase, class II: fumC (ABOZ73_14625).
(10) (S)-Malate <=> Oxaloacetate. (S)-Malate + NAD+ <=> Oxaloacetate + NADH + H+ (R00342, EC 1.1.1.37). Catalysed by malate dehydrogenase: mdh (ABOZ73_05485).

Reaction sequence 5 (genes listed for only part of it)
(1) ADP <=> dADP. Reaction R02017.
(2) dADP <=> dATP. ATP + dADP <=> ADP + dATP (R01137, EC 2.7.4.6). Catalysed by nucleoside-diphosphate kinase: ndk (ABOZ73_01280).
(3) New starting compound: GDP <=> dGDP. Reaction R02019.
(4) dGDP <=> dGTP. ATP + dGDP <=> ADP + dGTP (R01857, EC 2.7.4.6). Catalysed by nucleoside-diphosphate kinase: ndk.
(5) New starting compound: CDP <=> dCDP. Reaction R02024.
(6) dCDP <=> dCTP. ATP + dCDP <=> ADP + dCTP (R02326, EC 2.7.4.6). Catalysed by nucleoside-diphosphate kinase: ndk.
(7) New starting compound: UDP <=> dUDP. Reaction R02018.
(8) dUDP <=> dUTP. ATP + dUDP <=> ADP + dUTP (R02331, EC 2.7.4.6). Catalysed by nucleoside-diphosphate kinase: ndk.

Reaction sequence 6 (genes listed for only part of it)
(1) Ammonia <=> L-Glutamine. ATP + L-Glutamate + Ammonia <=> ADP + Orthophosphate + L-Glutamine (R00253, EC 6.3.1.2). Catalysed by glutamine synthetase: glnA (ABOZ73_17540).
(2) L-Glutamine <=> Carbamoyl phosphate. 2 ATP + L-Glutamine + HCO3- + H2O <=> 2 ADP + Orthophosphate + L-Glutamate + Carbamoyl phosphate (R00575, EC 6.3.5.5). Catalysed by carbamoyl-phosphate synthase large subunit: carB (ABOZ73_14345); carbamoyl-phosphate synthase small subunit: carA (ABOZ73_14390).
(3) Carbamoyl phosphate <=> L-Citrulline. Carbamoyl phosphate + L-Ornithine <=> Orthophosphate + L-Citrulline (R01398, EC 2.1.3.3). Catalysed by ornithine carbamoyltransferase: argF (ABOZ73_02865).
(4) L-Citrulline <=> N-(L-Arginino)succinate. Reaction R01954.
(5) N-(L-Arginino)succinate <=> L-Arginine. N-(L-Arginino)succinate <=> Fumarate + L-Arginine (R01086, EC 4.3.2.1). Catalysed by argininosuccinate lyase: argH (ABOZ73_02570).
(6) L-Arginine <=> CO2 + Ammonia. Reaction R13308.

Reaction sequence 7 (genes listed for only part of it)
(1) IMP <=> Xanthosine 5'-phosphate. Reaction R01130.
(2) Xanthosine 5'-phosphate <=> GMP. ATP + Xanthosine 5'-phosphate + Ammonia <=> AMP + Diphosphate + GMP (R01230, EC 6.3.5.2). Catalysed by GMP synthase (glutamine-hydrolysing): guaA (ABOZ73_01530). Alternatively: ATP + Xanthosine 5'-phosphate + L-Glutamine + H2O <=> AMP + Diphosphate + GMP + L-Glutamate (R01231, EC 6.3.5.2). Catalysed by GMP synthase (glutamine-hydrolysing): guaA.
(3) GMP <=> GDP. Reaction R00332.
(4) GDP <=> GTP. ATP + GDP <=> ADP + GTP (R00330, EC 2.7.4.6). Catalysed by nucleoside-diphosphate kinase: ndk.

Reaction sequence 8 (genes listed for only part of it)
(1) UMP <=> UDP. ATP + UMP <=> ADP + UDP (R00158, EC 2.7.4.22). Catalysed by uridylate kinase: pyrH (ABOZ73_18960).
(2) UDP <=> UTP. ATP + UDP <=> ADP + UTP (R00156, EC 2.7.4.6). Catalysed by nucleoside-diphosphate kinase: ndk.
(3) UTP <=> CTP. Reaction R00571 or R00573.
(4) CTP <=> CDP. ATP + CDP <=> ADP + CTP (R00570, EC 2.7.4.6). Catalysed by nucleoside-diphosphate kinase: ndk.

Reaction sequence 9 (genes listed for only part of it)
(1) Glycine + Lipoylprotein <=> [Protein]-S8-aminomethyldihydrolipoyllysine + CO2. Reaction R03425.
(2) [Protein]-S8-aminomethyldihydrolipoyllysine + Tetrahydrofolate <=> Dihydrolipoylprotein + 5,10-Methylenetetrahydrofolate + Ammonia (R04125, EC 2.1.2.10). Catalysed by glycine cleavage system T protein (aminomethyltransferase): gcvT (ABOZ73_05435).
(3) Dihydrolipoylprotein <=> Lipoylprotein. Dihydrolipoylprotein + NAD+ <=> Lipoylprotein + NADH + H+ (R03815, EC 1.8.1.4). Catalysed by dihydrolipoyl dehydrogenase: lpdA.
(4) From the substrate of step 2: Glycine + Tetrahydrofolate <=> Ammonia + 5,10-Methylenetetrahydrofolate. Glycine + Tetrahydrofolate + NAD+ <=> 5,10-Methylenetetrahydrofolate + Ammonia + CO2 + NADH + H+ (R01221, EC 1.4.1.27). Catalysed by dihydrolipoyl dehydrogenase: lpdA; glycine cleavage system T protein (aminomethyltransferase): gcvT.

Reaction sequence 10 (genes listed for only part of it)
(1) L-Methionine <=> S-Adenosyl-L-methionine. Orthophosphate + Diphosphate + S-Adenosyl-L-methionine <=> ATP + L-Methionine + H2O (R00177, EC 2.5.1.6). Catalysed by S-adenosylmethionine synthetase: metK (ABOZ73_10000).
(2) S-Adenosyl-L-methionine <=> S-Adenosyl-L-homocysteine. Reaction R04858.
(3) S-Adenosyl-L-homocysteine <=> L-Homocysteine. S-Adenosyl-L-homocysteine + H2O <=> Adenosine + L-Homocysteine (R00192, EC 3.13.2.1). Catalysed by adenosylhomocysteinase: ahcY (ABOZ73_12255).
(4) L-Serine + L-Homocysteine <=> L-Cystathionine. Reaction R01290.

Further reactions
- Acetyl-[acyl-carrier protein] + Malonyl-[acyl-carrier protein] <=> Acetoacetyl-[acp]. Acetyl-[acyl-carrier protein] + Malonyl-[acyl-carrier protein] <=> Acetoacetyl-[acp] + CO2 + Acyl-carrier protein (R04355, EC 2.3.1.179, 2.3.1.41). Catalysed by 3-oxoacyl-[acyl-carrier-protein] synthase I: fabB (ABOZ73_09825); 3-oxoacyl-[acyl-carrier-protein] synthase II: fabF (ABOZ73_01360).
- (3R)-3-Hydroxybutanoyl-[acyl-carrier protein] <=> But-2-enoyl-[acyl-carrier protein]. (3R)-3-Hydroxybutanoyl-[acyl-carrier protein] <=> But-2-enoyl-[acyl-carrier protein] + H2O (R04428, EC 4.2.1.59). Catalysed by 3-hydroxyacyl-[acyl-carrier protein] dehydratase / trans-2-decenoyl-[acyl-carrier protein] isomerase: fabA (ABOZ73_09820).
- Butyryl-[acp] + Malonyl-[acyl-carrier protein] <=> 3-Oxohexanoyl-[acp]. Butyryl-[acp] + Malonyl-[acyl-carrier protein] <=> 3-Oxohexanoyl-[acp] + CO2 + Acyl-carrier protein (R04952, EC 2.3.1.179, 2.3.1.41). Catalysed by 3-oxoacyl-[acyl-carrier-protein] synthase I: fabB; 3-oxoacyl-[acyl-carrier-protein] synthase II: fabF.
- (3R)-3-Hydroxyhexanoyl-[acyl-carrier protein] <=> trans-Hex-2-enoyl-[acp]. (3R)-3-Hydroxyhexanoyl-[acyl-carrier protein] <=> trans-Hex-2-enoyl-[acp] + H2O (R04954, EC 4.2.1.59). Catalysed by 3-hydroxyacyl-[acyl-carrier protein] dehydratase / trans-2-decenoyl-[acyl-carrier protein] isomerase: fabA.
- Hexanoyl-[acp] + Malonyl-[acyl-carrier protein] <=> 3-Oxooctanoyl-[acp]. Hexanoyl-[acp] + Malonyl-[acyl-carrier protein] <=> 3-Oxooctanoyl-[acp] + CO2 + Acyl-carrier protein (R04957, EC 2.3.1.179, 2.3.1.41). Catalysed by 3-oxoacyl-[acyl-carrier-protein] synthase I: fabB; 3-oxoacyl-[acyl-carrier-protein] synthase II: fabF.
- (3R)-3-Hydroxyoctanoyl-[acyl-carrier protein] <=> trans-Oct-2-enoyl-[acp]. (3R)-3-Hydroxyoctanoyl-[acyl-carrier protein] <=> trans-Oct-2-enoyl-[acp] + H2O (R04537, EC 4.2.1.59). Catalysed by 3-hydroxyacyl-[acyl-carrier protein] dehydratase / trans-2-decenoyl-[acyl-carrier protein] isomerase: fabA.
- Octanoyl-[acp] + Malonyl-[acyl-carrier protein] <=> 3-Oxodecanoyl-[acp]. Octanoyl-[acp] + Malonyl-[acyl-carrier protein] <=> 3-Oxodecanoyl-[acp] + CO2 + Acyl-carrier protein (R04960, EC 2.3.1.179, 2.3.1.41). Catalysed by 3-oxoacyl-[acyl-carrier-protein] synthase I: fabB; 3-oxoacyl-[acyl-carrier-protein] synthase II: fabF.
- (3R)-3-Hydroxydecanoyl-[acyl-carrier protein] <=> trans-Dec-2-enoyl-[acp]. (3R)-3-Hydroxydecanoyl-[acyl-carrier protein] <=> trans-Dec-2-enoyl-[acp] + H2O (R04535, EC 4.2.1.59). Catalysed by 3-hydroxyacyl-[acyl-carrier protein] dehydratase / trans-2-decenoyl-[acyl-carrier protein] isomerase: fabA.
- Decanoyl-[acp] + Malonyl-[acyl-carrier protein] <=> 3-Oxododecanoyl-[acp]. Decanoyl-[acp] + Malonyl-[acyl-carrier protein] <=> 3-Oxododecanoyl-[acp] + CO2 + Acyl-carrier protein (R04963, EC 2.3.1.179, 2.3.1.41). Catalysed by 3-oxoacyl-[acyl-carrier-protein] synthase I: fabB; 3-oxoacyl-[acyl-carrier-protein] synthase II: fabF.
- (3R)-3-Hydroxydodecanoyl-[acyl-carrier protein] <=> trans-Dodec-2-enoyl-[acp]. (3R)-3-Hydroxydodecanoyl-[acyl-carrier protein] <=> trans-Dodec-2-enoyl-[acp] + H2O (R04965, EC 4.2.1.59). Catalysed by 3-hydroxyacyl-[acyl-carrier protein] dehydratase / trans-2-decenoyl-[acyl-carrier protein] isomerase: fabA.
- Dodecanoyl-[acyl-carrier protein] + Malonyl-[acyl-carrier protein] <=> 3-Oxotetradecanoyl-[acp]. Dodecanoyl-[acyl-carrier protein] + Malonyl-[acyl-carrier protein] <=> 3-Oxotetradecanoyl-[acp] + CO2 + Acyl-carrier protein (R04726, EC 2.3.1.179, 2.3.1.41). Catalysed by 3-oxoacyl-[acyl-carrier-protein] synthase I: fabB; 3-oxoacyl-[acyl-carrier-protein] synthase II: fabF.
- (3R)-3-Hydroxytetradecanoyl-[acyl-carrier protein] <=> trans-Tetradec-2-enoyl-[acp]. (3R)-3-Hydroxytetradecanoyl-[acyl-carrier protein] <=> trans-Tetradec-2-enoyl-[acp] + H2O (R04568, EC 4.2.1.59). Catalysed by 3-hydroxyacyl-[acyl-carrier protein] dehydratase / trans-2-decenoyl-[acyl-carrier protein] isomerase: fabA.
- Tetradecanoyl-[acp] + Malonyl-[acyl-carrier protein] <=> 3-Oxohexadecanoyl-[acp]. Tetradecanoyl-[acp] + Malonyl-[acyl-carrier protein] <=> 3-Oxohexadecanoyl-[acp] + CO2 + Acyl-carrier protein (R04968, EC 2.3.1.179, 2.3.1.41). Catalysed by 3-oxoacyl-[acyl-carrier-protein] synthase I: fabB; 3-oxoacyl-[acyl-carrier-protein] synthase II: fabF.
- (3R)-3-Hydroxypalmitoyl-[acyl-carrier protein] <=> trans-Hexadec-2-enoyl-[acp]. (3R)-3-Hydroxypalmitoyl-[acyl-carrier protein] <=> trans-Hexadec-2-enoyl-[acp] + H2O (R04544, EC 4.2.1.59). Catalysed by 3-hydroxyacyl-[acyl-carrier protein] dehydratase / trans-2-decenoyl-[acyl-carrier protein] isomerase: fabA.
- Palmitoyl-CoA <=> trans-Hexadec-2-enoyl-CoA. Palmitoyl-CoA + FAD <=> trans-Hexadec-2-enoyl-CoA + FADH2 (R01279, EC 1.3.99.-). Catalysed by acyl-CoA dehydrogenase: ABOZ73_16055.
- Tetradecanoyl-CoA <=> trans-Tetradec-2-enoyl-CoA. Tetradecanoyl-CoA + FAD <=> trans-Tetradec-2-enoyl-CoA + FADH2 (R03990, EC 1.3.99.-). Catalysed by acyl-CoA dehydrogenase: ABOZ73_16055.
- Lauroyl-CoA <=> 2-trans-Dodecenoyl-CoA. Lauroyl-CoA + FAD <=> 2-trans-Dodecenoyl-CoA + FADH2 (R03857, EC 1.3.99.-). Catalysed by acyl-CoA dehydrogenase: ABOZ73_16055.
- Decanoyl-CoA <=> trans-Dec-2-enoyl-CoA. Decanoyl-CoA + FAD <=> trans-Dec-2-enoyl-CoA + FADH2 (R04754, EC 1.3.99.-). Catalysed by acyl-CoA dehydrogenase: ABOZ73_16055.
- Octanoyl-CoA <=> trans-Oct-2-enoyl-CoA. Octanoyl-CoA + FAD <=> trans-Oct-2-enoyl-CoA + FADH2 (R03777, EC 1.3.99.-). Catalysed by acyl-CoA dehydrogenase: ABOZ73_16055.
- Hexanoyl-CoA <=> trans-Hex-2-enoyl-CoA. Hexanoyl-CoA + FAD <=> trans-Hex-2-enoyl-CoA + FADH2 (R04751, EC 1.3.99.-). Catalysed by acyl-CoA dehydrogenase: ABOZ73_16055.
- Butanoyl-CoA <=> Crotonoyl-CoA. Butanoyl-CoA + FAD <=> FADH2 + Crotonoyl-CoA (R01175, EC 1.3.99.-). Catalysed by acyl-CoA dehydrogenase: ABOZ73_16055.
- Acetyl-CoA <=> Malonyl-CoA. ATP + Acetyl-CoA + HCO3- <=> ADP + Orthophosphate + Malonyl-CoA (R00742, EC 6.4.1.2). Catalysed by acetyl-CoA carboxylase, biotin carboxylase subunit: accC (ABOZ73_01210).
- (R)-Methylmalonyl-CoA <=> Succinyl-CoA (R00833, EC 5.4.99.2). Catalysed by methylmalonyl-CoA mutase: scpA (ABOZ73_01780).
- L-Malyl-CoA <=> Acetyl-CoA + Glyoxylate (R00473, EC 4.1.3.24). Catalysed by malyl-CoA/(S)-citramalyl-CoA lyase: ABOZ73_13520.
- Propanoyl-CoA <=> L-erythro-3-Methylmalyl-CoA. Propanoyl-CoA + Glyoxylate <=> L-erythro-3-Methylmalyl-CoA (R00934, EC 4.1.3.24). Catalysed by malyl-CoA/(S)-citramalyl-CoA lyase: ABOZ73_13520.
- (3S)-Citramalyl-CoA <=> Acetyl-CoA + Pyruvate (R00237, EC 4.1.3.25). Catalysed by malyl-CoA/(S)-citramalyl-CoA lyase: ABOZ73_13520.
- Pyruvate <=> Phosphoenolpyruvate. ATP + Pyruvate + Orthophosphate <=> AMP + Phosphoenolpyruvate + Diphosphate (R00206, EC 2.7.9.1). Catalysed by pyruvate, orthophosphate dikinase: ppdK (ABOZ73_16420).
- 2-Oxoglutarate <=> L-Glutamate. L-Glutamate + NADP+ + H2O <=> 2-Oxoglutarate + Ammonia + NADPH + H+ (R00248, EC 1.4.1.13). Catalysed by glutamate synthase (NADPH) large chain: gltB (ABOZ73_09115).
- 3-Phospho-D-glyceroyl phosphate <=> D-Glyceraldehyde 3-phosphate. D-Glyceraldehyde 3-phosphate + Orthophosphate + NAD+ <=> 3-Phospho-D-glyceroyl phosphate + NADH + H+ (R01061, EC 1.2.1.12). Catalysed by glyceraldehyde 3-phosphate dehydrogenase (phosphorylating): gap (ABOZ73_13135).
- D-Fructose 1,6-bisphosphate <=> D-Fructose 6-phosphate. D-Fructose 1,6-bisphosphate + H2O <=> D-Fructose 6-phosphate + Orthophosphate (R00762, EC 3.1.3.11). Catalysed by fructose-1,6-bisphosphatase II / sedoheptulose-1,7-bisphosphatase: glpX (ABOZ73_18595).
- D-Erythrose 4-phosphate + D-Fructose 6-phosphate <=> Sedoheptulose 7-phosphate + D-Glyceraldehyde 3-phosphate. Sedoheptulose 7-phosphate + D-Glyceraldehyde 3-phosphate <=> D-Erythrose 4-phosphate + D-Fructose 6-phosphate (R08575, EC 2.2.1.2). Catalysed by transaldolase: fsa (ABOZ73_11620).
- Sedoheptulose 1,7-bisphosphate <=> Sedoheptulose 7-phosphate. Sedoheptulose 1,7-bisphosphate + H2O <=> Sedoheptulose 7-phosphate + Orthophosphate (R01845, EC 3.1.3.11, 3.1.3.37). Catalysed by fructose-1,6-bisphosphatase II / sedoheptulose-1,7-bisphosphatase: glpX.
- 5-Phospho-alpha-D-ribose 1-diphosphate + L-Glutamine <=> 5-Phosphoribosylamine. 5-Phosphoribosylamine + Diphosphate + L-Glutamate <=> L-Glutamine + 5-Phospho-alpha-D-ribose 1-diphosphate + H2O (R01072, EC 2.4.2.14). Catalysed by amidophosphoribosyltransferase: purF (ABOZ73_01435).
- 5'-Phosphoribosyl-N-formylglycinamide <=> 2-(Formamido)-N1-(5'-phosphoribosyl)acetamidine. ATP + 5'-Phosphoribosyl-N-formylglycinamide + L-Glutamine + H2O <=> ADP + Orthophosphate + 2-(Formamido)-N1-(5'-phosphoribosyl)acetamidine + L-Glutamate (R04463, EC 6.3.5.3). Catalysed by phosphoribosylformylglycinamidine synthase subunit PurL: purL (ABOZ73_15095).
- 2-(Formamido)-N1-(5'-phosphoribosyl)acetamidine <=> Aminoimidazole ribotide. ATP + 2-(Formamido)-N1-(5'-phosphoribosyl)acetamidine <=> ADP + Orthophosphate + Aminoimidazole ribotide (R04208, EC 6.3.3.1). Catalysed by phosphoribosylformylglycinamidine cyclo-ligase: purM (ABOZ73_01265).
- 1-(5-Phospho-D-ribosyl)-5-amino-4-imidazolecarboxylate <=> 1-(5'-Phosphoribosyl)-5-amino-4-(N-succinocarboxamide)-imidazole. ATP + 1-(5-Phospho-D-ribosyl)-5-amino-4-imidazolecarboxylate + L-Aspartate <=> ADP + Orthophosphate + 1-(5'-Phosphoribosyl)-5-amino-4-(N-succinocarboxamide)-imidazole (R04591, EC 6.3.2.6). Catalysed by phosphoribosylaminoimidazole-succinocarboxamide synthase: purC (ABOZ73_15130).
- 1-(5'-Phosphoribosyl)-5-amino-4-imidazolecarboxamide <=> 1-(5'-Phosphoribosyl)-5-formamido-4-imidazolecarboxamide. 10-Formyltetrahydrofolate + 1-(5'-Phosphoribosyl)-5-amino-4-imidazolecarboxamide <=> Tetrahydrofolate + 1-(5'-Phosphoribosyl)-5-formamido-4-imidazolecarboxamide (R04560, EC 2.1.2.3). Catalysed by phosphoribosylaminoimidazolecarboxamide formyltransferase / IMP cyclohydrolase: purH (ABOZ73_10350).
- 1-(5'-Phosphoribosyl)-5-formamido-4-imidazolecarboxamide <=> IMP. IMP + H2O <=> 1-(5'-Phosphoribosyl)-5-formamido-4-imidazolecarboxamide (R01127, EC 3.5.4.10). Catalysed by phosphoribosylaminoimidazolecarboxamide formyltransferase / IMP cyclohydrolase: purH.
- Pyruvate <=> (S)-2-Acetolactate. (S)-2-Acetolactate + CO2 <=> 2 Pyruvate (R00226, EC 2.2.1.6). Catalysed by acetolactate synthase I/III small subunit: ilvN (ABOZ73_14670).
- (S)-2-Acetolactate <=> 3-Hydroxy-3-methyl-2-oxobutanoic acid (R05071, EC 1.1.1.86). Catalysed by ketol-acid reductoisomerase: ilvC (ABOZ73_14600).
- 3-Hydroxy-3-methyl-2-oxobutanoic acid => (R)-2,3-Dihydroxy-3-methylbutanoate. (R)-2,3-Dihydroxy-3-methylbutanoate + NADP+ <=> 3-Hydroxy-3-methyl-2-oxobutanoic acid + NADPH + H+ (R04440, EC 1.1.1.86). Catalysed by ketol-acid reductoisomerase: ilvC.
- (S)-2-Acetolactate => (R)-2,3-Dihydroxy-3-methylbutanoate. (R)-2,3-Dihydroxy-3-methylbutanoate + NADP+ <=> (S)-2-Acetolactate + NADPH + H+ (R04439, EC 1.1.1.86). Catalysed by ketol-acid reductoisomerase: ilvC.
- 2-Oxobutanoate <=> (S)-2-Aceto-2-hydroxybutanoate. Pyruvate + 2-Oxobutanoate <=> (S)-2-Aceto-2-hydroxybutanoate + CO2 (R08648, EC 2.2.1.6). Catalysed by acetolactate synthase I/III small subunit: ilvN.
- (S)-2-Aceto-2-hydroxybutanoate <=> (R)-3-Hydroxy-3-methyl-2-oxopentanoate (R05069, EC 1.1.1.86). Catalysed by ketol-acid reductoisomerase: ilvC.
- (R)-3-Hydroxy-3-methyl-2-oxopentanoate => (R)-2,3-Dihydroxy-3-methylpentanoate. (R)-2,3-Dihydroxy-3-methylpentanoate + NADP+ <=> (R)-3-Hydroxy-3-methyl-2-oxopentanoate + NADPH + H+ (R05068, EC 1.1.1.86). Catalysed by ketol-acid reductoisomerase: ilvC.
- 3-Phospho-D-glycerate <=> 2-Phospho-D-glycerate. 2-Phospho-D-glycerate <=> 3-Phospho-D-glycerate (R01518, EC 5.4.2.11). Catalysed by 2,3-bisphosphoglycerate-dependent phosphoglycerate mutase: gpmA (ABOZ73_02965).
- Phosphoenolpyruvate <=> Pyruvate. ATP + Pyruvate <=> ADP + Phosphoenolpyruvate (R00200, EC 2.7.1.40). Catalysed by pyruvate kinase: pyk (ABOZ73_06380).
- 3-(Imidazol-4-yl)-2-oxopropyl phosphate <=> L-Histidinol phosphate. L-Histidinol phosphate + 2-Oxoglutarate <=> 3-(Imidazol-4-yl)-2-oxopropyl phosphate + L-Glutamate (R03243, EC 2.6.1.9). Catalysed by histidinol-phosphate aminotransferase: hisC (ABOZ73_02635).
- Glycine <=> L-Serine. 5,10-Methylenetetrahydrofolate + Glycine + H2O <=> Tetrahydrofolate + L-Serine (R00945, EC 2.1.2.1). Catalysed by glycine hydroxymethyltransferase: glyA (ABOZ73_18330).
- UDP-N-acetyl-alpha-D-glucosamine <=> UDP-3-O-(3-hydroxytetradecanoyl)-N-acetylglucosamine. (3R)-3-Hydroxytetradecanoyl-[acyl-carrier protein] + UDP-N-acetyl-alpha-D-glucosamine <=> Acyl-carrier protein + UDP-3-O-(3-hydroxytetradecanoyl)-N-acetylglucosamine (R04567, EC 2.3.1.129). Catalysed by UDP-N-acetylglucosamine acyltransferase: lpxA (ABOZ73_19010).

This pathway is Metabolic pathways - Caulobacter inopinatus.
KEGG pathway ciw01100
Class: Pathway map
